AGORA2 Bacillus cereus VD184: Glyoxylate and dicarboxylate metabolism
Organism: Bacillus cereus VD184
13 reactions and 25 genes.

1. 2-Hydroxy-3-oxoadipate glyoxylate-lyase (carboxylating) (2H3OGL)
   2-Hydroxy-3-oxoadipate + CO2 <-> 2-Oxoglutarate + glyoxylate + H+  (cytosol)
   Genes: IKC_RS25930 or WP_016123512.1

2. glu-L[c]:ferredoxin oxidoreductase (transaminating) (GLFRDO), EC 1.4.7.1
   Oxidized ferredoxin + 2 L-glutamate <-> 2-Oxoglutarate + Reduced ferredoxin + L-glutamine  (cytosol)
   Genes: 1053242.3.4126_5.peg

3. Glyoxylate Oxidase (GLXO1)
   glyoxylate + H2O + NAD+ -> 2 H+ + NADH + oxalate(2-)  (cytosol)
   Genes: WP_000080281.1 or WP_000028370.1 or WP_000716460.1 or IKC_RS06855 or IKC_RS18925

4. Glyoxylate:NADP+ oxidoreductase (CoA-oxalylating) (GLXOR)
   CoA + glyoxylate + NADP+ <-> NADPH + oxalyl-CoA  (cytosol)
   Genes: WP_001081123.1 or WP_006925034.1

5. Glyoxylate synthase, reversible (GLXS), EC 2.3.3.9
   CoA + H+ + L-malate <-> Acetyl-CoA + glyoxylate + H2O  (cytosol)
   Genes: 1053242.3.1426_44.peg

6. Glycolate dehydrogenase (NAD) (GLYCLTDx), EC 1.1.1.26
   glyoxylate + H+ + NADH -> glycolate + NAD+  (cytosol)
   Genes: ((IKC_RS27225 or IKC_RS07540) and (IKC_RS27225 or IKC_RS07540)) or (IKC_RS07540 or IKC_RS27225) or WP_001062858.1

7. Glycolate oxidase (GLYCTO1), EC 1.1.3.15
   glycolate + O2 -> glyoxylate + Hydrogen peroxide  (cytosol)
   Genes: IKC_RS06910 and unknown gene

8. Glycolate Dehydrogenase (NADP) (GLYCLTDy), EC 1.1.1.79
   glyoxylate + H+ + NADPH -> glycolate + NADP+  (cytosol)
   Genes: (IKC_RS07540 or IKC_RS27225) and (IKC_RS27225 or IKC_RS07540)

9. (R)-3-Hydroxybutanoyl-CoA:NADP+ oxidoreductase (3HBCOAOX)
   (R)-3-hydroxybutanoyl-CoA(4-) + NADP+ <-> Acetoacetyl-CoA + H+ + NADPH  (cytosol)
   Genes: (IKC_RS07035 or WP_000250407.1) or (WP_000250407.1 or IKC_RS07035)

10. Formate Dehydrogenase (FDH), EC 1.2.1.2
   Formate + NAD+ -> CO2 + NADH  (cytosol)
   Genes: (IKC_RS19020 or IKC_RS02995) or (IKC_RS02990 or IKC_RS19005)

11. Phosphoglycolate Phosphatase (PGLYCP), EC 3.1.3.18
   2-phosphonatoglycolate(3-) + H2O -> glycolate + phosphate  (cytosol)
   Genes: IKC_RS15110 or IKC_RS11350 or WP_000278491.1

12. tartronate semialdehyde reductase irreversible (TRSAR)
   2-Hydroxy-3-oxopropanoate + H+ + NADH -> D-glycerate + NAD+  (cytosol)
   Genes: IKC_RS21420 or IKC_RS21420

13. tartronate semialdehyde reductase, NADP (TRSARry), EC 1.1.1.60
   2-Hydroxy-3-oxopropanoate + H+ + NADPH <-> D-glycerate + NADP+  (cytosol)
   Genes: IKC_RS21420 or IKC_RS21420